One subsystem of EMBL GEMs Ruminococcus torques ATCC 27756, a genome-scale metabolic model of Ruminococcus torques ATCC 27756: 9 reactions and 12 genes.
The model file names no subsystems; reactions are grouped by the subsystem or pathway that their identifiers have in BiGG, VMH, KEGG or MetaCyc, so a group may be only a fragment of its pathway.

- 1-(5-Phosphoribosyl)-5-[(5-phosphoribosylamino)methylideneamino]imidazole-4-carboxamide ⇌ 5-[(5-phospho-1-deoxyribulos-1-ylamino)methylideneamino]-1-(5-phosphoribosyl)imidazole-4-carboxamide in the cytosol. 1-(5-phosphoribosyl)-5-[(5-phosphoribosylamino)methylideneamino)imidazole-4-carboxamide isomerase (EC 5.3.1.16), encoded by WP_004846478.1.
- L-Glutamine + 5-[(5-phospho-1-deoxyribulos-1-ylamino)methylideneamino]-1-(5-phosphoribosyl)imidazole-4-carboxamide → 5-Amino-1-(5-Phospho-D-ribosyl)imidazole-4-carboxamide + D-erythro-1-(Imidazol-4-yl)glycerol 3-phosphate + L-Glutamate + H+ in the cytosol. Imidazole-glycerol-3-phosphate synthase (EC 4.1.3.-), encoded by WP_004846935.1 or WP_004846936.1 or (WP_004846935.1 and WP_004846936.1).
- D-erythro-1-(Imidazol-4-yl)glycerol 3-phosphate → H2O + 3-(Imidazol-4-yl)-2-oxopropyl phosphate in the cytosol. Imidazoleglycerol-phosphate dehydratase (EC 4.2.1.19), encoded by WP_004845095.1.
- L-Glutamate + 3-(Imidazol-4-yl)-2-oxopropyl phosphate → 2-Oxoglutarate + L-Histidinol phosphate in the cytosol. Histidinol-phosphate transaminase (EC 2.6.1.9), encoded by WP_004845773.1.
- H2O + L-Histidinol phosphate → L-Histidinol + Phosphate in the cytosol. Histidinol-phosphatase (EC 3.1.3.15), encoded by WP_004846407.1 or WP_022003076.1.
- H2O + L-Histidinol + 2 NAD+ → 3 H+ + L-Histidine + 2 NADH in the cytosol. Histidinol dehydrogenase (EC 1.1.1.23), encoded by WP_004845094.1.
- ATP + Alpha-D-Ribose 5-phosphate ⇌ AMP + H+ + 5-Phospho-alpha-D-ribose 1-diphosphate in the cytosol. Phosphoribosylpyrophosphate synthetase (EC 2.7.6.1), encoded by WP_004846197.1 or WP_004846887.1.
- ATP + 5-Phospho-alpha-D-ribose 1-diphosphate → Diphosphate + 1-(5-Phosphoribosyl)-ATP in the cytosol. ATP phosphoribosyltransferase (EC 2.4.2.17), encoded by WP_004845093.1.
- H2O + 1-(5-Phosphoribosyl)-ATP → H+ + Diphosphate + 1-(5-Phosphoribosyl)-AMP in the cytosol. Phosphoribosyl-ATP pyrophosphatase (EC 3.6.1.31), encoded by WP_004845096.1.

Subsystem: Histidine metabolism